Glutathione metabolism in Neisseria meningitidis serogroup A (strain WUE 2594)
Subsystem of Path2Models BMID000000142838, a genome-scale metabolic model of Neisseria meningitidis serogroup A (strain WUE 2594). It holds 14 reactions and 10 genes.
The model assigns no subsystems; reactions are grouped by the KEGG pathway of their KEGG reaction, so a group may be only a fragment of its pathway. Arrows are two-way because the pipeline did not curate directions.

1. 6-phospho-D-gluconate:NADP+ 2-oxidoreductase (decarboxylating), EC 1.1.1.-, 1.1.1.44
   CO(2) + D-ribulose 5-phosphate(2-) + NADPH ⇌ 6-phosphonatooxy-D-gluconate + NADP(+)  (intracellular)
   Genes: NMAA_0015

2. D-glucose-6-phosphate:NADP+ 1-oxidoreductase, EC 1.1.1.49
   H(+) + 6-O-phosphono-D-glucono-1,5-lactone + NADPH ⇌ NADP(+) + beta-D-glucose 6-phosphate(2-)  (intracellular)
   Genes: NMAA_1118

3. Isocitrate:NADP+ oxidoreductase (decarboxylating), EC 1.1.1.42
   CO(2) + 2-oxoglutarate + NADPH ⇌ NADP(+) + isocitrate(3-)  (intracellular)
   Genes: NMAA_0720

4. S-adenosylmethioninamine:spermidine 3-aminopropyltransferase, EC 2.5.1.16, 2.5.1.22
   H(+) + 5'-S-methyl-5'-thioadenosine + spermine(4+) ⇌ spermidine(3+) + S-adenosylmethioninaminium  (intracellular)
   Genes: NMAA_0694

5. S-adenosylmethioninamine:putrescine 3-aminopropyltransferase, EC 2.5.1.16
   H(+) + spermidine(3+) + 5'-S-methyl-5'-thioadenosine ⇌ putrescine + S-adenosylmethioninaminium  (intracellular)
   Genes: NMAA_0694

6. S-adenosylmethioninamine:cadaverine 3-aminopropyltransferase, EC 2.5.1.16
   H(+) + 5'-S-methyl-5'-thioadenosine + aminopropylcadaverine ⇌ S-adenosylmethioninaminium + cadaverine  (intracellular)
   Genes: NMAA_0694

7. (5-Glutamyl)-peptide:amino-acid 5-glutamyltransferase, EC 2.3.2.2
   H2O + R-S-Glutathione ⇌ H(+) + R-S-Cysteinylglycine + L-glutamate  (intracellular)
   Genes: NMAA_0824

8. R04951, EC 3.4.11.1, 3.4.11.2, 3.4.11.23, 3.4.13.-
   H2O + R-S-Cysteinylglycine ⇌ S-alkyl-L-cysteine + glycine  (intracellular)
   Genes: NMAA_1129 or NMAA_1250

9. gamma-L-glutamyl-L-cysteine:glycine ligase (ADP-forming), EC 6.3.2.3
   H(+) + glutathione + ADP + phosphate ⇌ glycine + ATP + L-gamma-glutamyl-L-cysteinate(1-)  (intracellular)
   Genes: NMAA_1240

10. L-glutamate:L-cysteine gamma-ligase (ADP-forming), EC 6.3.2.2
   H(+) + L-gamma-glutamyl-L-cysteinate(1-) + ADP + phosphate ⇌ ATP + L-cysteine zwitterion + L-glutamate  (intracellular)
   Genes: NMAA_0984

11. L-cysteinylglycine dipeptidase, EC 3.4.11.1, 3.4.11.2, 3.4.11.23, 3.4.13.-, 3.4.13.18, 3.4.13.3
   H2O + L-cysteinylglycine ⇌ glycine + L-cysteine zwitterion  (intracellular)
   Genes: NMAA_1129 or NMAA_1250

12. glutathione gamma-glutamylaminopeptidase, EC 2.3.2.2, 3.4.11.4, 3.4.19.13
   H2O + glutathione ⇌ L-cysteinylglycine + L-glutamate  (intracellular)
   Genes: NMAA_0824

13. glutathione:L-amino-acid 5-glutamyltransferase, EC 2.3.2.2
   H(+) + an L-amino acid + glutathione ⇌ 5-L-glutamyl amino acid + L-cysteinylglycine  (intracellular)
   Genes: NMAA_0824

14. glutathione:hydrogen-peroxide oxidoreductase, EC 1.11.1.9
   hydrogen peroxide + 2 glutathione ⇌ glutathione disulfide(2-) + 2 H2O  (intracellular)
   Genes: NMAA_1294